pyruvate fermentation to (S)-acetoin in Isoalcanivorax pacificus
Subsystem of Alcanivorax-pacificus (paromita98/RECONSTRUCTION-OF-GENOME-SCALE-METABOLIC-MODEL), a genome-scale metabolic model of Isoalcanivorax pacificus. It holds 8 reactions and 3 genes.

1. Acetoin:NAD+ oxidoreductase (rxn01685_c0), EC 1.1.1.304
   NAD + ACTN <-> H+ + NADH + DTYL  (cytosol)

2. pyruvate:pyruvate acetaldehydetransferase (decarboxylating) (rxn00003_c0), EC 2.2.1.6, 4.1.3.18
   H+ + 2 Pyruvate -> CO2 + ALCTT  (cytosol)
   Genes: (NZ_CP004387_1_1315113_1313485 or NZ_CP004387_1_705470_707179) and NZ_CP004387_1_707182_707664

3. 2-Acetolactate pyruvate-lyase (carboxylating) (rxn02185_c0), EC 2.2.1.6, 4.1.3.18
   ALCTT + TPP <-> Pyruvate + 2-Hydroxyethyl-ThPP  (cytosol)
   Genes: (NZ_CP004387_1_1315113_1313485 or NZ_CP004387_1_705470_707179) and NZ_CP004387_1_707182_707664

4. pyruvate:thiamin diphosphate acetaldehydetransferase (decarboxylating) (rxn00011_c0), EC 1.2.4.1
   H+ + Pyruvate + TPP -> CO2 + 2-Hydroxyethyl-ThPP  (cytosol)
   Genes: (NZ_CP004387_1_1315113_1313485 or NZ_CP004387_1_705470_707179) and NZ_CP004387_1_707182_707664

5. (S)-2-Aceto-2-hydroxybutanoate pyruvate-lyase (carboxylating) (rxn03194_c0), EC 2.2.1.6, 4.1.3.18
   2-Hydroxyethyl-ThPP + 2-Oxobutyrate <-> TPP + 2-Aceto-2-hydroxybutanoate  (cytosol)
   Genes: (NZ_CP004387_1_1315113_1313485 or NZ_CP004387_1_705470_707179) and NZ_CP004387_1_707182_707664

6. (S)-2-Acetolactate pyruvate-lyase (carboxylating) (rxn15491_c0), EC 2.2.1.6, 4.1.3.18
   TPP + (2S)-2-hydroxy-2-methyl-3-oxobutanoate <-> Pyruvate + 2-Hydroxyethyl-ThPP  (cytosol)
   Genes: (NZ_CP004387_1_1315113_1313485 or NZ_CP004387_1_705470_707179) and NZ_CP004387_1_707182_707664

7. pyruvate:2-oxobutanoate acetaldehydetransferase (decarboxylating) (rxn08043_c0), EC 2.2.1.6, 4.1.3.18
   H+ + Pyruvate + 2-Oxobutyrate -> CO2 + 2-Aceto-2-hydroxybutanoate  (cytosol)
   Genes: (NZ_CP004387_1_1315113_1313485 or NZ_CP004387_1_705470_707179) and NZ_CP004387_1_707182_707664

8. pyruvate:pyruvate acetaldehydetransferase (decarboxylating) (rxn15021_c0), EC 2.2.1.6, 4.1.3.18
   H+ + 2 Pyruvate -> CO2 + (2S)-2-hydroxy-2-methyl-3-oxobutanoate  (cytosol)
   Genes: (NZ_CP004387_1_1315113_1313485 or NZ_CP004387_1_705470_707179) and NZ_CP004387_1_707182_707664